One subsystem of AGORA2 Lactococcus lactis subsp cremoris MG1363, a genome-scale metabolic model of Lactococcus lactis subsp cremoris MG1363, version 2.01: 4 reactions and 5 genes.
Reactions are grouped by the subsystem they have in other AGORA2 strains.

1. Acetoacetyl Coenzyme A:Acetate Coa-Transferase, EC 6.2.1.16
   Acetoacetate + ATP + CoA → Acetoacetyl-CoA + AMP + Diphosphate  (cytoplasm)
   Genes: LLMG_RS09830 and unknown gene
   Rhea 16120; KEGG R01357; MetaNetX MNXR95136

2. 2-Oxobutanoate formate lyase, EC 2.3.1.54
   2-Oxobutanoate + CoA → Formate + Propanoyl-CoA  (cytoplasm)
   Genes: LLMG_RS03285
   MetaNetX MNXR3938

3. Phosphate acetyltransferase, EC 2.3.1.8
   phosphate + Propanoyl-CoA → CoA + Propanoyl phosphate  (cytoplasm)
   Genes: LLMG_RS03945
   MetaNetX MNXR4501

4. Propionate kinase, EC 2.7.2.1
   ADP + Propanoyl phosphate ⇌ ATP + Propionate  (cytoplasm)
   Genes: LLMG_RS11480 or LLMG_RS11485
   MetaNetX MNXR4375

Genes: LLMG_RS09830, LLMG_RS03285, LLMG_RS11480, LLMG_RS11485, LLMG_RS03945

Subsystem: Propanoate metabolism